Pathway: Pentose phosphate pathway - Leclercia sp. Colony189
KEGG pathway ler00030
Organism: Leclercia sp. Colony189 (Prokaryotes > Bacteria > Enterobacteria > Leclercia)
Genes are placed on KEGG's reference pathway by orthology. The organism may not use every step.
Class: Metabolism > Carbohydrate metabolism

The pentose phosphate pathway is a process of glucose turnover that produces NADPH as reducing equivalents and pentoses as essential parts of nucleotides. There are two different phases in the pathway. One is irreversible oxidative phase in which glucose-6P is converted to ribulose-5P by oxidative decarboxylation, and NADPH is generated. The other is reversible non-oxidative phase in which phosphorylated sugars are interconverted to generate xylulose-5P, ribulose-5P, and ribose-5P. Phosphoribosyl pyrophosphate (PRPP) formed from ribose-5P is an activated compound used in the biosynthesis of histidine and purine/pyrimidine nucleotides. This pathway map also shows the Entner-Doudoroff pathway where 6-P-gluconate is dehydrated and then cleaved into pyruvate and glyceraldehyde-3P.

Pentose phosphate pathway (Pentose phosphate cycle) (module M00004, complete in this genome):
(1) beta-D-Glucose 6-phosphate => D-Glucono-1,5-lactone 6-phosphate. beta-D-Glucose 6-phosphate + NADP+ <=> D-Glucono-1,5-lactone 6-phosphate + NADPH + H+ (R02736, EC 1.1.1.363, 1.1.1.49). Catalysed by glucose-6-phosphate 1-dehydrogenase: zwf (GNG29_13750). Alternatively: beta-D-Glucose 6-phosphate + NAD+ <=> D-Glucono-1,5-lactone 6-phosphate + NADH + H+ (R10907, EC 1.1.1.363). Catalysed by glucose-6-phosphate 1-dehydrogenase: zwf.
(2) D-Glucono-1,5-lactone 6-phosphate => 6-Phospho-D-gluconate. D-Glucono-1,5-lactone 6-phosphate + H2O <=> 6-Phospho-D-gluconate (R02035, EC 3.1.1.31). Catalysed by 6-phosphogluconolactonase: GNG29_02620, GNG29_06775.
(3) 6-Phospho-D-gluconate => D-Ribulose 5-phosphate. 6-Phospho-D-gluconate + NADP+ <=> D-Ribulose 5-phosphate + CO2 + NADPH + H+ (R01528, EC 1.1.1.44). Catalysed by 6-phosphogluconate dehydrogenase: gndA (GNG29_14840). Alternatively: 6-Phospho-D-gluconate + NAD+ <=> D-Ribulose 5-phosphate + CO2 + NADH + H+ (R10221, EC 1.1.1.343). Catalysed by 6-phosphogluconate dehydrogenase: gndA.
(4) D-Ribulose 5-phosphate <=> D-Xylulose 5-phosphate (R01529, EC 5.1.3.1). Catalysed by ribulose-phosphate 3-epimerase: GNG29_21165.
(5) From the product of step 3: D-Ribulose 5-phosphate <=> D-Ribose 5-phosphate. D-Ribose 5-phosphate <=> D-Ribulose 5-phosphate (R01056, EC 5.3.1.6). Catalysed by ribose 5-phosphate isomerase A: rpiA (GNG29_18855).
(6) D-Ribose 5-phosphate + D-Xylulose 5-phosphate <=> Sedoheptulose 7-phosphate + D-Glyceraldehyde 3-phosphate. Sedoheptulose 7-phosphate + D-Glyceraldehyde 3-phosphate <=> D-Ribose 5-phosphate + D-Xylulose 5-phosphate (R01641, EC 2.2.1.1). Catalysed by transketolase: GNG29_05810, GNG29_05815, tkt (GNG29_16385), GNG29_17855, GNG29_17860, tkt (GNG29_18895).
(7) Sedoheptulose 7-phosphate + D-Glyceraldehyde 3-phosphate <=> D-Erythrose 4-phosphate + D-Fructose 6-phosphate (R08575, EC 2.2.1.2). Catalysed by transaldolase: tal (GNG29_03580), tal (GNG29_16380).
(8) D-Erythrose 4-phosphate + D-Xylulose 5-phosphate <=> D-Fructose 6-phosphate + D-Glyceraldehyde 3-phosphate. D-Fructose 6-phosphate + D-Glyceraldehyde 3-phosphate <=> D-Erythrose 4-phosphate + D-Xylulose 5-phosphate (R01067, EC 2.2.1.1). Catalysed by transketolase: GNG29_05810, GNG29_05815, tkt, GNG29_17855, GNG29_17860.
(9) D-Fructose 6-phosphate <=> alpha-D-Glucose 6-phosphate. alpha-D-Glucose 6-phosphate <=> D-Fructose 6-phosphate (R13199, EC 5.3.1.9). Catalysed by glucose-6-phosphate isomerase: GNG29_01125; glucose-6-phosphate isomerase, archaeal: GNG29_03680.
(10) alpha-D-Glucose 6-phosphate <=> beta-D-Glucose 6-phosphate (R02739, EC 5.3.1.9). Catalysed by glucose-6-phosphate isomerase: GNG29_01125; glucose-6-phosphate isomerase, archaeal: GNG29_03680.

Entner-Doudoroff pathway, glucose-6P => glyceraldehyde-3P + pyruvate (module M00008, complete in this genome):
(1) beta-D-Glucose 6-phosphate => D-Glucono-1,5-lactone 6-phosphate. Reaction R02736 (zwf), as in step 1 of module M00004.
(2) D-Glucono-1,5-lactone 6-phosphate => 6-Phospho-D-gluconate. Reaction R02035 (GNG29_02620, GNG29_06775), as in step 2 of module M00004.
(3) 6-Phospho-D-gluconate => 2-Dehydro-3-deoxy-6-phospho-D-gluconate. 6-Phospho-D-gluconate <=> 2-Dehydro-3-deoxy-6-phospho-D-gluconate + H2O (R02036, EC 4.2.1.12). Catalysed by phosphogluconate dehydratase: edd (GNG29_13745).
(4) 2-Dehydro-3-deoxy-6-phospho-D-gluconate <=> D-Glyceraldehyde 3-phosphate + Pyruvate (R05605, EC 4.1.2.14). Catalysed by 2-dehydro-3-deoxyphosphogluconate aldolase / (4S)-4-hydroxy-2-oxoglutarate aldolase: eda (GNG29_13740).

Formaldehyde assimilation, ribulose monophosphate pathway (module M00345, partly present):
(1) D-Ribulose 5-phosphate + Formaldehyde <=> D-arabino-Hex-3-ulose 6-phosphate. Reaction R05338. No gene is listed for this step.
(2) D-arabino-Hex-3-ulose 6-phosphate <=> D-Fructose 6-phosphate. Reaction R05339. No gene is listed for this step.
(3) D-Fructose 6-phosphate => D-Fructose 1,6-bisphosphate. ATP + D-Fructose 6-phosphate <=> ADP + D-Fructose 1,6-bisphosphate (R00756, EC 2.7.1.11). Catalysed by 6-phosphofructokinase 1: pfkA (GNG29_22540); 6-phosphofructokinase 2: pfkB (GNG29_09530).
(4) D-Fructose 1,6-bisphosphate <=> D-Glyceraldehyde 3-phosphate. D-Fructose 1,6-bisphosphate <=> Glycerone phosphate + D-Glyceraldehyde 3-phosphate (R01068, EC 4.1.2.13). Catalysed by fructose-bisphosphate aldolase, class II: GNG29_01420, fbaA (GNG29_18880); fructose-bisphosphate aldolase, class I: fbaB (GNG29_15125).

Further reactions:
  D-Ribose 5-phosphate <=> 5-Phospho-alpha-D-ribose 1-diphosphate. ATP + D-Ribose 5-phosphate <=> AMP + 5-Phospho-alpha-D-ribose 1-diphosphate (R01049, EC 2.7.6.1). Catalysed by ribose-phosphate pyrophosphokinase: prs (GNG29_12880).
  2-Dehydro-3-deoxy-D-gluconate => 2-Dehydro-3-deoxy-6-phospho-D-gluconate. ATP + 2-Dehydro-3-deoxy-D-gluconate <=> ADP + 2-Dehydro-3-deoxy-6-phospho-D-gluconate (R01541, EC 2.7.1.45). Catalysed by 2-dehydro-3-deoxygluconokinase: GNG29_00790, GNG29_21825.
  D-Fructose 1,6-bisphosphate => D-Fructose 6-phosphate. D-Fructose 1,6-bisphosphate + H2O <=> D-Fructose 6-phosphate + Orthophosphate (R00762, EC 3.1.3.11). Catalysed by fructose-1,6-bisphosphatase II: glpX (GNG29_22500); fructose-1,6-bisphosphatase I: GNG29_02550.
  alpha-D-Glucose 6-phosphate <=> beta-D-Fructose 6-phosphate (R02740, EC 5.3.1.9). Catalysed by glucose-6-phosphate isomerase: GNG29_01125; glucose-6-phosphate isomerase, archaeal: GNG29_03680.
  D-Gluconic acid => 6-Phospho-D-gluconate. ATP + D-Gluconic acid <=> ADP + 6-Phospho-D-gluconate (R01737, EC 2.7.1.12). Catalysed by gluconokinase: gntK (GNG29_21390).
  D-Gluconic acid <=> 2-Keto-D-gluconic acid. D-Gluconic acid + NADP+ <=> 2-Keto-D-gluconic acid + NADPH + H+ (R01739, EC 1.1.1.215). Catalysed by glyoxylate/hydroxypyruvate/2-ketogluconate reductase: ghrB (GNG29_00780).
  D-Glycerate => 2-Phospho-D-glycerate. D-Glycerate + ATP <=> 2-Phospho-D-glycerate + ADP (R08572, EC 2.7.1.165). Catalysed by glycerate 2-kinase: GNG29_11215.
  D-Ribose <=> D-Ribose 5-phosphate. ATP + D-Ribose <=> ADP + D-Ribose 5-phosphate (R01051, EC 2.7.1.15). Catalysed by ribokinase: rbsK (GNG29_00140), rbsK (GNG29_22905).
  alpha-D-Ribose 1-phosphate <=> D-Ribose 5-phosphate (R01057, EC 5.4.2.2, 5.4.2.7). Catalysed by phosphoglucomutase: GNG29_06465; phosphopentomutase: deoB (GNG29_03440).
  2-Deoxy-D-ribose 1-phosphate <=> 2-Deoxy-D-ribose 5-phosphate (R02749, EC 5.4.2.7). Catalysed by phosphopentomutase: deoB.
  2-Deoxy-D-ribose 5-phosphate <=> D-Glyceraldehyde 3-phosphate. 2-Deoxy-D-ribose 5-phosphate <=> D-Glyceraldehyde 3-phosphate + Acetaldehyde (R01066, EC 4.1.2.4). Catalysed by deoxyribose-phosphate aldolase: deoC (GNG29_03430).
  Deoxyribose <=> 2-Deoxy-D-ribose 5-phosphate. 2-Deoxy-D-ribose 5-phosphate + ADP <=> Deoxyribose + ATP (R02750, EC 2.7.1.15, 2.7.1.229). Catalysed by ribokinase: rbsK.
  D-Glucose => D-Glucono-1,5-lactone. D-Glucose + Ubiquinone <=> D-Glucono-1,5-lactone + Ubiquinol (R06620, EC 1.1.5.2). Catalysed by quinoprotein glucose dehydrogenase: GNG29_04130, GNG29_08035.
  D-Ribose 1,5-bisphosphate => 5-Phospho-alpha-D-ribose 1-diphosphate. D-Ribose 1,5-bisphosphate + ATP <=> 5-Phospho-alpha-D-ribose 1-diphosphate + ADP (R06836, EC 2.7.4.23). Catalysed by ribose 1,5-bisphosphokinase: phnN (GNG29_01470).
  2-Amino-2-deoxy-D-gluconate => D-Glucosaminate-6-phosphate. 2-Amino-2-deoxy-D-gluconate + Protein N(pi)-phospho-L-histidine <=> D-Glucosaminate-6-phosphate + Protein histidine (R10407, EC 2.7.1.203). Catalysed by D-glucosaminate PTS system EIID component: GNG29_03685.

Modules complete in this genome:
  Glucuronate degradation, glucuronate => pyruvate + glyceraldehyde-3P (M00061)
  Pentose phosphate pathway (Pentose phosphate cycle) (M00004)
  PRPP biosynthesis, ribose-5P => PRPP (M00005)
  Pentose phosphate pathway, oxidative phase, glucose-6P => ribulose-5P (M00006)
  Pentose phosphate pathway, non-oxidative phase, fructose-6P => ribose-5P (M00007)
  Entner-Doudoroff pathway, glucose-6P => glyceraldehyde-3P + pyruvate (M00008)
  Galacturonate degradation, bacteria, galacturonate => pyruvate + glyceraldehyde-3P (M00631)
